938288.17 (emmamglass/ProbioticsAndWomensHealth): Pentose phosphate pathway
Organism: Fenollaria massiliensis
9 reactions and 9 genes.
The model file names no subsystems; reactions are grouped by the subsystem or pathway that their identifiers have in BiGG, VMH, KEGG or MetaCyc, so a group may be only a fragment of its pathway.
Identifiers like pbq:C3V37_00520 are KEGG genes, often of other species, which seem to stand in for this genome's matching genes.

- ribose-5-phosphate + ATP ⇌ PRPP + AMP + H+ in the cytosol. 5-phosphoribose pyrophosphorylase (EC 2.7.6.1), encoded by pbq:C3V37_00520.
- D-arabino-6-Phospho-hex-3-ulose ⇌ 6-O-phosphonato-beta-D-fructofuranose in the cytosol. D-Arabino-Hex-3-Ulose-6-Phosphate Isomerase (EC 5.3.1.27), encoded by fpl:Ferp_0376.
- D-Xylulose5-phosphate + D-Erythrose4-phosphate ⇌ Glyceraldehyde3-phosphate + 6-O-phosphonato-beta-D-fructofuranose in the cytosol. D-Fructose 6-phosphate:D-glyceraldehyde-3-phosphate glycolaldehyde transferase (EC 2.2.1.1), encoded by pbq:C3V37_00705.
- D-Xylulose5-phosphate + alpha-D-Ribose 5-phosphate ⇌ Sedoheptulose7-phosphate + Glyceraldehyde3-phosphate in the cytosol. Transketolase (EC 2.2.1.1), encoded by pbq:C3V37_00705.
- deoxyribose-5-phosphate ⇌ Acetaldehyde + Glyceraldehyde3-phosphate in the cytosol. 2-Deoxy-D-Ribose-5-Phosphate Acetaldehyde-Lyase (D-Glyceraldehyde-3-Phosphate-Forming) (EC 4.1.2.4), encoded by pbq:C3V37_00075.
- Glyceraldehyde3-phosphate + Sedoheptulose7-phosphate ⇌ D-fructose-6-phosphate + D-Erythrose4-phosphate in the cytosol. Transaldolase (EC 2.2.1.2), encoded by pbq:C3V37_00130.
- Ribose 1-phosphate ⇌ alpha-D-Ribose 5-phosphate in the cytosol. Phosphoglucomutase (EC 5.4.2.2, 5.4.2.7), encoded by pbq:C3V37_00260 or salx:SALLE_v1c03860.
- ribose-5-phosphate ⇌ D-Ribulose5-phosphate in the cytosol. 5-phosphoribose isomerase (EC 5.3.1.6), encoded by pbq:C3V37_03100.
- D-Ribulose5-phosphate ⇌ D-Xylulose5-phosphate in the cytosol. Erythrose-4-Phosphate Epimerase (EC 5.1.3.1), encoded by pbq:C3V37_02000.

Genes: pbq:C3V37_00520, pbq:C3V37_00705, fpl:Ferp_0376, pbq:C3V37_02000, pbq:C3V37_00075, pbq:C3V37_00260, salx:SALLE_v1c03860, pbq:C3V37_03100, pbq:C3V37_00130